AGORA2 Escherichia coli TA271: Pentose phosphate pathway
Organism: Escherichia coli TA271
27 reactions and 22 genes.

1. 5-dehydro-D-gluconate reductase, EC 1.1.1.69
   5-Dehydro-D-gluconate + proton + Nicotinamide adenine dinucleotide phosphate - reduced <-> D-gluconate + Nicotinamide adenine dinucleotide phosphate  (cytosol)
   MetaNetX MNXR7181

2. gluconokinase, EC 2.7.1.12
   ATP + D-gluconate -> 6-Phospho-D-gluconate + ADP + proton  (cytosol)
   Genes: ECLG_RS04535
   Rhea 19436; KEGG R01737; MetaNetX MNXR100390

3. 6-phosphogluconate dehydratase, EC 4.2.1.12
   6-Phospho-D-gluconate -> 2-Dehydro-3-deoxy-D-gluconate 6-phosphate + Water  (cytosol)
   Genes: 656443.3.2535_2.peg
   MetaNetX MNXR1874

4. 2-dehydro-3-deoxy-phosphogluconate aldolase, EC 4.1.2.14
   2-Dehydro-3-deoxy-D-gluconate 6-phosphate -> Glyceraldehyde 3-phosphate + Pyruvate  (cytosol)

5. 2-Deoxy-D-ribose-5-phosphate acetaldehyde-lyase, EC 4.1.2.4
   2-deoxy-D-ribose 5-phosphate(2-) <-> Acetaldehyde + Glyceraldehyde 3-phosphate  (cytosol)
   Genes: ECLG_RS22280
   MetaNetX MNXR50871

6. Transaldolase, EC 2.2.1.2
   Glyceraldehyde 3-phosphate + Sedoheptulose 7-phosphate <-> D-Erythrose 4-phosphate + D-Fructose 6-phosphate  (cytosol)
   Genes: 656443.3.131_41.peg or 656443.3.3208_41.peg
   KEGG R01827; MetaNetX MNXR104715

7. Sedoheptulose 1,7-bisphosphate D-glyceraldehyde-3-phosphate-lyase, EC 4.1.2.13
   Sedoheptulose 1,7-bisphosphate <-> Dihydroxyacetone phosphate + D-Erythrose 4-phosphate  (cytosol)
   Genes: ECLG_RS07270 or ECLG_RS11235
   MetaNetX MNXR2186

8. Transketolase, EC 2.2.1.1
   D-Erythrose 4-phosphate + D-xylulose 5-phosphate(2-) <-> D-Fructose 6-phosphate + Glyceraldehyde 3-phosphate  (cytosol)
   Genes: 656443.3.3209_42.peg or 656443.3.3722_42.peg
   KEGG R01830; MetaNetX MNXR104869

9. Transketolase, EC 2.2.1.1
   alpha-D-Ribose 5-phosphate + D-xylulose 5-phosphate(2-) <-> Glyceraldehyde 3-phosphate + Sedoheptulose 7-phosphate  (cytosol)
   Genes: 656443.3.3209_42.peg or 656443.3.3722_42.peg
   MetaNetX MNXR104868

10. ATPSedoheptulose 7-phosphate 1-phosphotransferase, EC 2.7.1.11
   ATP + Sedoheptulose 7-phosphate -> ADP + proton + Sedoheptulose 1,7-bisphosphate  (cytosol)
   Genes: ECLG_RS02095
   MetaNetX MNXR4174

11. Phosphogluconate Dehydrogenase, EC 1.1.1.351, 1.1.1.44
   6-Phospho-D-gluconate + Nicotinamide adenine dinucleotide phosphate -> Carbon dioxide + Nicotinamide adenine dinucleotide phosphate - reduced + D-ribulose 5-phosphate(2-)  (cytosol)
   Genes: 656443.3.2728_18.peg
   Rhea 10119; KEGG R01528; MetaNetX MNXR100389

12. Ribulose 5-Phosphate 3-Epimerase, EC 5.1.3.1
   D-ribulose 5-phosphate(2-) <-> D-xylulose 5-phosphate(2-)  (cytosol)
   Genes: ECLG_RS04795
   KEGG R01529; MetaNetX MNXR104083

13. Ribose-5-Phosphate Isomerase, EC 5.3.1.6
   alpha-D-Ribose 5-phosphate <-> D-ribulose 5-phosphate(2-)  (cytosol)
   Genes: 656443.3.5076_40.peg
   MetaNetX MNXR104084

14. Deoxyribokinase, EC 2.7.1.15
   ATP + 2-deoxy-D-ribose -> 2-deoxy-D-ribose 5-phosphate(2-) + ADP + proton  (cytosol)
   Genes: ECLG_RS02935 or ECLG_RS13780
   Rhea 30874; KEGG R02750; MetaNetX MNXR97781

15. 2-Deoxy-D-Ribose 1-Phosphate 1, 5-Phosphomutase Ec:5.4.2.7
   2-Deoxy-D-ribose 1-phosphate <-> 2-deoxy-D-ribose 5-phosphate(2-)  (cytosol)
   Genes: ECLG_RS22270
   MetaNetX MNXR4396

16. glucose 6-phosphate dehydrogenase
   D-Glucose 6-phosphate + Nicotinamide adenine dinucleotide phosphate -> 6-phospho-D-glucono-1,5-lactone + proton + Nicotinamide adenine dinucleotide phosphate - reduced  (cytosol)
   Genes: ECLG_RS12350

17. 6-Phosphogluconolactonase, EC 3.1.1.31
   6-phospho-D-glucono-1,5-lactone + Water -> 6-Phospho-D-gluconate + proton  (cytosol)
   Genes: 656443.3.1032_32.peg
   Rhea 12559; KEGG R02035; MetaNetX MNXR102539

18. Glucose dehydrogenase (ubiquinone-8 as acceptor), periplasmatic
   D-glucose [periplasm] + Water [periplasm] + Ubiquinone-8 [cytosol] -> D-gluconate [periplasm] + proton [periplasm] + Ubiquinol-8 [cytosol]

19. beta-D-Glucose:quinone 1-oxoreductase (menaquinone)
   beta D-glucose + Menaquinone 8 <-> Gluconolactone + Menaquinol 8  (cytosol)
   Genes: 656443.3.264_17.peg

20. beta-D-Glucose:quinone 1-oxoreductase (ubiquinone), irreversible
   beta D-glucose + Ubiquinone-8 -> Gluconolactone + Ubiquinol-8  (cytosol)
   Genes: 656443.3.264_17.peg

21. L-idonate 5-dehydrogenase, EC 1.1.1.264
   5-Dehydro-D-gluconate + proton + Nicotinamide adenine dinucleotide - reduced <-> L-Idonate + Nicotinamide adenine dinucleotide  (cytosol)
   MetaNetX MNXR21918

22. Phosphopentomutase, EC 5.4.2.-, 5.4.2.2, 5.4.2.7
   alpha-D-Ribose 1-phosphate <-> alpha-D-Ribose 5-phosphate  (cytosol)
   Genes: ECLG_RS22270
   MetaNetX MNXR103115

23. Phosphoribosylpyrophosphate Synthetase, EC 2.7.6.1
   ATP + alpha-D-Ribose 5-phosphate <-> AMP + proton + 5-Phospho-alpha-D-ribose 1-diphosphate  (cytosol)
   Genes: ECLG_RS16170
   MetaNetX MNXR103215

24. Ribokinase, EC 2.7.1.15
   ATP + D-ribose -> ADP + proton + alpha-D-Ribose 5-phosphate  (cytosol)
   Genes: ECLG_RS13780 or ECLG_RS02935
   MetaNetX MNXR103431

25. D-Ribulokinase, EC 2.7.1.47
   ATP + D-ribulose -> ADP + proton + D-ribulose 5-phosphate(2-)  (cytosol)
   Genes: ECLG_RS21880

26. L-ribulokinase (L-ribulose), EC 2.7.1.16
   ATP + L-Ribulose -> ADP + proton + L-Ribulose 5-phosphate  (cytosol)
   Genes: ECLG_RS21880
   MetaNetX MNXR5448

27. Xylulokinase, EC 2.7.1.17
   ATP + D-xylulose -> ADP + proton + D-xylulose 5-phosphate(2-)  (cytosol)
   Genes: ECLG_RS03915
   KEGG R01639; MetaNetX MNXR105255

Genes: ECLG_RS02935, ECLG_RS13780, ECLG_RS22280, 656443.3.2535_2.peg, ECLG_RS07270, ECLG_RS11235, ECLG_RS12350, 656443.3.2728_18.peg, ECLG_RS04535, 656443.3.264_17.peg, ECLG_RS02095, 656443.3.1032_32.peg, ECLG_RS22270, ECLG_RS16170, ECLG_RS21880, ECLG_RS04795, 656443.3.5076_40.peg, 656443.3.131_41.peg, 656443.3.3208_41.peg, 656443.3.3209_42.peg, 656443.3.3722_42.peg, ECLG_RS03915